Medicago_truncatula_SEED_model (dengxiao01/model_contorl): phytyl diphosphate biosynthesis
Organism: Medicago truncatula
3 reactions and 1 gene.
The model file names no subsystems; reactions are grouped by the subsystem or pathway that their identifiers have in BiGG, VMH, KEGG or MetaCyc, so a group may be only a fragment of its pathway.

1. dihydrogeranylgeranyl-diphosphate:NADP+ oxidoreductase (rxn14142_d0), EC 1.3.1.-
   NADPH + H+ + Geranylgeranyl diphosphate → NADP + Dihydrogeranylgeranyl diphosphate  (stroma_0)
   Genes: Medtr5g087700.1

2. tetrahydrogeranylgeranyl-diphosphate:NADP+ oxidoreductase (rxn14094_d0), EC 1.3.1.-
   NADPH + H+ + Dihydrogeranylgeranyl diphosphate → NADP + Tetrahydrogeranylgeranyl diphosphate  (stroma_0)
   Genes: Medtr5g087700.1

3. phytyl-diphosphate:NADP+ oxidoreductase (rxn14261_d0), EC 1.3.1.-
   NADPH + H+ + Tetrahydrogeranylgeranyl diphosphate → NADP + Phytyl diphosphate  (stroma_0)
   Genes: Medtr5g087700.1